One subsystem of KBase model GCF_000949425.1, a genome-scale metabolic model of Paenibacillus sp. IHBB 10380: 7 reactions and 10 genes.
The model file names no subsystems; reactions are grouped by the subsystem or pathway that their identifiers have in BiGG, VMH, KEGG or MetaCyc, so a group may be only a fragment of its pathway.

1. dTTP:alpha-D-glucose-1-phosphate thymidylyltransferase, EC 2.7.7.24
   Glucose-1-phosphate + TTP <=> PPi + dTDPglucose  (cytosol)
   Genes: UB51_RS17910 and UB51_RS01925

2. dTDPglucose 4,6-hydro-lyase, EC 4.2.1.46
   dTDPglucose => H2O + dTDP-4-oxo-6-deoxy-D-glucose  (cytosol)
   Genes: UB51_RS17900

3. dTDP-4-dehydro-6-deoxy-D-glucose 3,5-epimerase, EC 5.1.3.13
   dTDP-4-oxo-6-deoxy-D-glucose <=> dTDP-4-oxo-L-rhamnose  (cytosol)
   Genes: UB51_RS17905

4. dTDP-6-deoxy-L-mannose:NADP+ 4-oxidoreductase, EC 1.1.1.133
   NADP + dTDP-rhamnose <=> NADPH + H+ + dTDP-4-oxo-L-rhamnose  (cytosol)
   Genes: UB51_RS17390 and UB51_RS01970

5. 1D-myo-Inositol 3-phosphate phosphohydrolase, EC 3.1.3.25
   H2O + Inositol 3-phosphate => Phosphate + L-Inositol  (cytosol)
   Genes: UB51_RS25915 and UB51_RS10315

6. myo-Inositol:NAD+ 2-oxidoreductase, EC 1.1.1.18
   NAD + L-Inositol <=> NADH + H+ + 2-Inosose  (cytosol)
   Genes: UB51_RS25470

7. ATP:D-glucose 6-phosphotransferase, EC 2.7.1.1, 2.7.1.2
   ATP + D-Glucose <=> ADP + H+ + D-glucose-6-phosphate  (cytosol)
   Genes: UB51_RS22905

Genes: UB51_RS17905, UB51_RS17900, UB51_RS25470, UB51_RS17910, UB51_RS01925, UB51_RS25915, UB51_RS10315, UB51_RS22905, UB51_RS17390, UB51_RS01970

Subsystem: Streptomycin biosynthesis